Riboflavin metabolism in Clostridium tetani (strain Massachusetts / E88)
Subsystem of Path2Models BMID000000140941, a genome-scale metabolic model of Clostridium tetani (strain Massachusetts / E88). It holds 10 reactions and 10 genes.
The model assigns no subsystems; reactions are grouped by the KEGG pathway of their KEGG reaction, so a group may be only a fragment of its pathway. Arrows are two-way because the pipeline did not curate directions.

- H(+) + ATP + flavin mononucleotide <=> diphosphate(3-) + FAD in the intracellular. ATP:FMN adenylyltransferase (EC 2.7.7.2), encoded by CTC_RS06555 [CTC01279] or MetaCyc_GJAM_1175_MONOMER.
- 3 H2O + GTP <=> 2 H(+) + diphosphate(3-) + formate + 2,5-diamino-4-hydroxy-6-(5-phosphonatoribosylamino)pyrimidine(3-) in the intracellular. GTP 7,8-8,9-dihydrolase (diphosphate-forming) (EC 3.5.4.25), encoded by CTC_RS03345 [CTC00673] or MetaCyc_GJAM_604_MONOMER.
- H(+) + H2O + 2,5-diamino-4-hydroxy-6-(5-phosphonatoribosylamino)pyrimidine(3-) <=> NH4(+) + 5-amino-6-(5-phospho-D-ribosylamino)uracil in the intracellular. 2,5-Diamino-6-hydroxy-4-(5-phosphoribosylamino)-pyrimidine 2-aminohydrolase (EC 3.5.4.26), encoded by ribD [CTC00671] or MetaCyc_GJAM_602_MONOMER.
- H(+) + 5-amino-6-(5-phospho-D-ribosylamino)uracil + NADPH <=> 5-amino-6-(5-phospho-D-ribitylamino)uracil + NADP(+) in the intracellular. 5-amino-6-(5-phosphoribitylamino)uracil:NADP+ 1'-oxidoreductase (EC 1.1.1.193), encoded by ribD [CTC00671] or MetaCyc_GJAM_602_MONOMER.
- 5-amino-6-(D-ribitylamino)uracil + phosphate <=> 5-amino-6-(5-phospho-D-ribitylamino)uracil + H2O in the intracellular. R07280 (EC 3.1.3.-), no gene assigned.
- H(+) + 1-deoxy-L-glycero-tetrulose 4-phosphate + formate <=> D-ribulose 5-phosphate(2-) in the intracellular. D-ribulose 5-phosphate formate-lyase (L-3,4-dihydroxybutan-2-one 4-phosphate-forming) (EC 4.1.99.12), encoded by CTC_RS03345 [CTC00673] or MetaCyc_GJAM_604_MONOMER.
- H(+) + flavin mononucleotide + ADP <=> riboflavin + ATP in the intracellular. ATP:riboflavin 5'-phosphotransferase (EC 2.7.1.26), encoded by CTC_RS06555 [CTC01279] or MetaCyc_GJAM_1175_MONOMER.
- H(+) + riboflavin + 5-amino-6-(D-ribitylamino)uracil <=> H(+) + 2 6,7-dimethyl-8-(1-D-ribityl)lumazine in the intracellular. 6,7-Dimethyl-8-(1-D-ribityl)lumazine:6,7-dimethyl-8-(1-D-ribityl)lumazine 2,3-butanediyltransferase (EC 2.5.1.9), encoded by ribE [CTC00672] or MetaCyc_GJAM_603_MONOMER.
- H(+) + 6,7-dimethyl-8-(1-D-ribityl)lumazine + 2 H2O + phosphate <=> H(+) + 1-deoxy-L-glycero-tetrulose 4-phosphate + 5-amino-6-(D-ribitylamino)uracil in the intracellular. 5-amino-6-(D-ribitylamino)uracil butanedionetransferase (EC 2.5.1.78, 2.5.1.9), encoded by ribH [CTC00674] or MetaCyc_GJAM_605_MONOMER.
- H(+) + CDP + flavin mononucleotide <=> riboflavin + CTP(3-) in the intracellular. CTP:riboflavin 5'-phosphotransferase (EC 2.7.1.161), encoded by CTC_RS06555 [CTC01279].

Genes: CTC_RS03345, MetaCyc_GJAM_604_MONOMER, CTC_RS06555, MetaCyc_GJAM_1175_MONOMER, ribD, MetaCyc_GJAM_602_MONOMER, ribH, MetaCyc_GJAM_605_MONOMER, ribE, MetaCyc_GJAM_603_MONOMER